Bile acid metabolism in Streptococcus agalactiae GB00112
Subsystem of AGORA2 Streptococcus agalactiae GB00112, a genome-scale metabolic model of Streptococcus agalactiae GB00112, version 2.01. It holds 3 reactions and 6 genes.

1. Glycodeoxycholate hydrolysis by bile salt hydrolase (EC 3.5.1.24) (GDCABSHe)
   Glycodeoxycholic Acid + H2O => deoxycholic acid + Glycine + H+  (extracellular space)
   Genes: GB112_RS119550 or WP_001001962.1 or WP_000842265.1 or WP_001254335.1 or QOR44_RS00735 [WP_001231504.1]

2. rxn03289 (HC01459OR)
   3alpha,7alpha,12alpha,24-Tetrahydroxy-5beta-cholestanoyl-CoA + NAD+ <=> 3alpha,7alpha,12alpha-trihydroxy-24-oxo-5beta-cholestan-26-oyl-CoA(4-) + H+ + NADH  (cytosol)
   Genes: GB112_RS111920

3. Taurodeoxycholate hydrolysis by bile salt hydrolase (EC 3.5.1.24) (TDCABSHe)
   H2O + Taurodeoxycholic acid => deoxycholic acid + Taurine  (extracellular space)
   Genes: QOR44_RS00735 [WP_001231504.1] or WP_000842265.1 or WP_001254335.1 or WP_001001962.1 or GB112_RS119550